blankName (saracardoso/Metabolic_Models): genome-scale metabolic model of Homo sapiens
File SMC08_SMC08-T_IL17+ CD4 Tcells.xml.gz in the GitHub repository saracardoso/Metabolic_Models.

The model has 11894 reactions, 7131 metabolites and 3052 genes. Metabolites by compartment: cytosol 2708, extracellular 1599, mitochondria 817, endoplasmic reticulum 783, peroxisome 422, lysosome 395, Golgi apparatus 286, nucleus 120, inner mitochondria 1.

Subsystems (reactions, genes):
- Transport reactions: 4034, 586
- Exchange/demand reactions: 1497, 0
- Drug metabolism: 572, 55
- Fatty acid oxidation: 455, 65
- Peptide metabolism: 242, 0
- Bile acid biosynthesis: 230, 97
- Formation and hydrolysis of cholesterol esters: 173, 4
- Leukotriene metabolism: 169, 205
- Carnitine shuttle (endoplasmic reticular): 131, 7
- Xenobiotics metabolism: 122, 98
- Sphingolipid metabolism: 120, 134
- Nucleotide metabolism: 118, 159
- Arachidonic acid metabolism: 118, 107
- Carnitine shuttle (mitochondrial): 112, 8
- Phenylalanine, tyrosine and tryptophan biosynthesis: 106, 109
- Purine metabolism: 104, 138
- Glycerophospholipid metabolism: 94, 109
- Inositol phosphate metabolism: 87, 108
- N-glycan metabolism: 84, 69
- Keratan sulfate degradation: 76, 13
- Omega-3 fatty acid metabolism: 75, 53
- Glycerolipid metabolism: 74, 66
- Pyrimidine metabolism: 73, 75
- Steroid metabolism: 73, 92
- Fatty acid activation (cytosolic): 67, 17
- Arginine and proline metabolism: 65, 53
- Glycine, serine and threonine metabolism: 63, 50
- Retinol metabolism: 63, 99
- Fatty acid biosynthesis: 62, 22
- Acyl-CoA hydrolysis: 62, 8
- Estrogen metabolism: 62, 71
- Folate metabolism: 62, 18
- Prostaglandin biosynthesis: 61, 39
- Beta oxidation of even-chain fatty acids (mitochondrial): 59, 13
- Keratan sulfate biosynthesis: 59, 22
- Cholesterol metabolism: 57, 31
- Carnitine shuttle (cytosolic): 56, 3
- Fatty acid activation (endoplasmic reticular): 55, 11
- Tyrosine metabolism: 53, 40
- Miscellaneous: 53, 68
- Valine, leucine, and isoleucine metabolism: 52, 48
- Beta oxidation of even-chain fatty acids (peroxisomal): 50, 9
- Blood group biosynthesis: 49, 16
- Tricarboxylic acid cycle and glyoxylate/dicarboxylate metabolism: 47, 53
- Chondroitin / heparan sulfate biosynthesis: 45, 44
- Vitamin E metabolism: 45, 55
- Chondroitin sulfate degradation: 44, 17
- Glycolysis / Gluconeogenesis: 40, 81
- Cysteine and methionine metabolism: 40, 39
- Glycosphingolipid biosynthesis-lacto and neolacto series: 40, 25
- Omega-6 fatty acid metabolism: 39, 38
- Starch and sucrose metabolism: 38, 31
- Beta oxidation of unsaturated fatty acids (n-9) (peroxisomal): 38, 9
- Beta oxidation of odd-chain fatty acids (mitochondrial): 38, 12
- Alanine, aspartate and glutamate metabolism: 37, 37
- Lysine metabolism: 37, 46
- Protein degradation: 35, 21
- Pyruvate metabolism: 33, 47
- Bile acid recycling: 33, 16
- Amino sugar and nucleotide sugar metabolism: 32, 31
- Fatty acid biosynthesis (unsaturated): 32, 15
- Glycosphingolipid biosynthesis-ganglio series: 32, 24
- Nicotinate and nicotinamide metabolism: 32, 48
- Fatty acid biosynthesis (even-chain): 30, 6
- Eicosanoid metabolism: 30, 32
- Heparan sulfate degradation: 30, 13
- Pentose phosphate pathway: 29, 29
- Fatty acid biosynthesis (odd-chain): 29, 1
- Linoleate metabolism: 29, 61
- Androgen metabolism: 29, 23
- Glycosylphosphatidylinositol (GPI)-anchor biosynthesis: 29, 25
- Vitamin D metabolism: 28, 10
- Cholesterol biosynthesis 1 (Bloch pathway): 27, 21
- Biopterin metabolism: 27, 12
- Pool reactions: 25, 19
- Protein assembly: 24, 13
- Beta oxidation of poly-unsaturated fatty acids (mitochondrial): 22, 11
- Galactose metabolism: 21, 29
- Propanoate metabolism: 21, 45
- Acylglycerides metabolism: 21, 39
- Beta oxidation of phytanic acid (peroxisomal): 21, 24
- Beta oxidation of unsaturated fatty acids (n-9) (mitochondrial): 21, 14
- Glycosphingolipid metabolism: 21, 78
- Isolated: 21, 474
- Aminoacyl-tRNA biosynthesis: 20, 20
- Fatty acid elongation (even-chain): 20, 15
- O-glycan metabolism: 19, 33
- Beta oxidation of di-unsaturated fatty acids (n-6) (peroxisomal): 19, 11
- Beta oxidation of di-unsaturated fatty acids (n-6) (mitochondrial): 19, 16
- Pantothenate and CoA biosynthesis: 19, 15
- Porphyrin metabolism: 18, 18
- Fructose and mannose metabolism: 17, 27
- Glutathione metabolism: 17, 33
- Beta oxidation of unsaturated fatty acids (n-7) (mitochondrial): 17, 14
- Cholesterol biosynthesis 3 (Kandustch-Russell pathway): 16, 9
- Pentose and glucuronate interconversions: 15, 13
- Histidine metabolism: 15, 45
- Tryptophan metabolism: 14, 19
- Biotin metabolism: 14, 4
- Beta-alanine metabolism: 13, 19
- Beta oxidation of branched-chain fatty acids (mitochondrial): 13, 10
- Serotonin and melatonin biosynthesis: 13, 29
- Metabolism of other amino acids: 12, 9
- Fatty acid elongation (odd-chain): 12, 15
- Fatty acid desaturation (even-chain): 12, 6
- Dietary fiber binding: 12, 0
- Glucocorticoid biosynthesis: 11, 8
- Ascorbate and aldarate metabolism: 11, 8
- Vitamin B6 metabolism: 11, 8
- Oxidative phosphorylation: 10, 100
- ROS detoxification: 10, 4
- Terpenoid backbone biosynthesis: 10, 8
- Glycosphingolipid biosynthesis-globo series: 10, 13
- Ubiquinone synthesis: 10, 3
- Artificial reactions: 9, 0
- Protein modification: 8, 205
- Sulfur metabolism: 8, 7
- C5-branched dibasic acid metabolism: 8, 3
- Carnitine shuttle (peroxisomal): 8, 7
- Beta oxidation of unsaturated fatty acids (n-7) (peroxisomal): 8, 9
- Ether lipid metabolism: 8, 40
- Phosphatidylinositol phosphate metabolism: 8, 9
- Butanoate metabolism: 7, 18
- Riboflavin metabolism: 6, 13
- Thiamine metabolism: 6, 3
- Vitamin A metabolism: 6, 7
- Phenylalanine metabolism: 6, 3
- Cholesterol biosynthesis 2: 4, 3
- Heme synthesis: 4, 2
- Vitamin B12 metabolism: 3, 2
- Heme degradation: 3, 3
- CoA synthesis: 3, 1
- Fatty acid desaturation (odd-chain): 2, 2
- Urea cycle: 2, 1
- Hippurate metabolism: 2, 0
- Lipoic acid metabolism: 1, 1
- Beta oxidation of odd-chain fatty acids (peroxisomal): 1, 0
- Vitamin C metabolism: 1, 0
- Vitamin B2 metabolism: 1, 1
- CoA catabolism: 1, 0

Biomass reaction Protein pool for biomass reaction: 0.0721 glycyl-tRNA(gly) + 0.0801 L-alanyl-tRNA(ala) + 0.0512 L-arginyl-tRNA(arg) + 0.0375 L-asparaginyl-tRNA(asn) + 0.0556 L-aspartyl-tRNA(asp) + 0.0183 L-cysteinyl-tRNA(cys) + 0.0428 L-glutaminyl-tRNA(gln) + 0.0783 L-glutamyl-tRNA(glu) + 0.0228 L-histidyl-tRNA(his) + 0.0442 L-isoleucyl-tRNA(ile) + 0.0911 L-leucyl-tRNA(leu) + 0.0719 L-lysyl-tRNA(lys) + 0.0222 L-methionyl-tRNA(met) + 0.0368 L-phenylalanyl-tRNA(phe) + 0.051 L-prolyl-tRNA(pro) + 0.0661 L-seryl-tRNA(ser) + 0.0535 L-threonyl-tRNA(thr) + 0.0098 L-tryptophanyl-tRNA(trp) + 0.0281 L-tyrosyl-tRNA(tyr) + 0.0667 L-valyl-tRNA(val) => 0.0801 tRNA(ala) + 0.0512 tRNA(arg) + 0.0375 tRNA(asn) + 0.0556 tRNA(asp) + 0.0183 tRNA(cys) + 0.0428 tRNA(gln) + 0.0783 tRNA(glu) + 0.0721 tRNA(gly) + 0.0228 tRNA(his) + 0.0442 tRNA(ile) + 0.0911 tRNA(leu) + 0.0719 tRNA(lys) + 0.0222 tRNA(met) + 0.0368 tRNA(phe) + 0.051 tRNA(pro) + 0.0661 tRNA(ser) + 0.0535 tRNA(thr) + 0.0098 tRNA(trp) + 0.0281 tRNA(tyr) + 0.0667 tRNA(val) + protein pool biomass

Biomass reaction Lipid pool for biomass reaction: 0.1155 cholesterol + 0.0115 cholesterol-ester pool + 0.0205 CL pool + 0.5029 PC-LD pool + 0.1905 PE-LD pool + 0.0692 PI pool + 0.019 PS-LD pool + 0.0613 SM pool + 0.0096 PG-CL pool => lipid pool biomass